One subsystem of model (cdalldorf/coralme), a genome-scale metabolic model of an organism or community that the file does not name: 3 reactions and 4 genes.
The model file names no subsystems; reactions are grouped by the subsystem or pathway that their identifiers have in BiGG, VMH, KEGG or MetaCyc, so a group may be only a fragment of its pathway.

reaction | equation | compartment | EC | gene rule | PMID
Phosphopantothenate-cysteine ligase | D-4'-Phosphopantothenate + CTP + L-Cysteine => N-((R)-4-Phosphopantothenoyl)-L-cysteine + CDP + H+ + Phosphate | cytosol | 6.3.2.5, 4.1.1.36 | G_PA14_70240 [I9X29_29575] | -
Cob(II)yrinic acid a,c-diamide reductase | 2 Cob(II)yrinate a,c diamide + NADH => 2 Cob(I)yrinate a,c diamide + H+ + NAD+ | cytosol | 1.13.11.79 | G_PA14_47750 [I9X29_19835] | -
Adenosylcobinamide-phosphate synthase | Adenosylcobyric acid + 1-Aminopropan-2-ol + ATP => Adenosyl cobinamide + ADP + H+ + Phosphate | cytosol | 6.3.1.10 | G_PA14_47720 [I9X29_19825] and G_PA14_47730 [I9X29_19830] | -

Genes: G_PA14_70240, G_PA14_47750, G_PA14_47720, G_PA14_47730

Subsystem: Vitamins and Cofactor Biosynthesis